AGORA2 Streptococcus intermedius BA1: Vitamin A metabolism
Organism: Streptococcus intermedius BA1
4 reactions and 5 genes.

- NAD+ + All-trans-Retinol ⇌ H+ + NADH + All-trans-Retinal in the cytosol. Retinol Dehydrogenase (All-Trans) (EC 1.1.1.1, 1.1.1.105), encoded by D593_RS01610 or D593_RS00360.
- All-trans-Retinol ⇌ 11-cis-retinol in the cytosol. Retinol Isomerase (11-Cis) (EC 5.2.1.7), encoded by WP_003042344.1.
- Palmitoyl-CoA (n-C16:0CoA) + 11-cis-retinol ⇌ 11-Cis-Retinyl-Palmitate + CoA in the cytosol. Long-Chain-Alcohol O-Fatty-Acyltransferase (EC 2.3.1.75, 2.3.1.76, 2.3.1.135), encoded by WP_009568902.1 or D593_RS05660.
- Acyl coenzyme A + All-trans-Retinol ⇌ Retinyl Ester + CoA + H+ in the cytosol. Acyl-CoA:retinol O-acyltransferase, encoded by D593_RS05660 or WP_009568902.1.

Genes: WP_009568902.1, D593_RS05660, D593_RS01610, D593_RS00360, WP_003042344.1